# De Novo Triacylglycerol Biosynthesis TG(22:1(13Z)/24:0/18:4(6Z,9Z,12Z,15Z)) (SMP0172315)

Organism: Rattus norvegicus
Category: Metabolite Pathway / Metabolic
Propagated by homology from SMP0023492

## Summary
A triglyceride (TG, triacylglycerol, TAG, or triacylglyceride) is an ester derived from glycerol and three fatty acids. Triglycerides are the main constituents of body fat in humans and other animals, as well as vegetable fat. They are also present in the blood to enable the bidirectional transference of adipose fat and blood glucose from the liver, and are a major component of human skin oils. (Wikipedia) De novo biosynthesis of triglycerides is also known as the phosphatidic acid pathway, and it is mainly associated with the liver and adipose tissue. All membrane-localized enzymes are coloured dark green in the image. First, dihydroxyacetone phosphate (or glycerone phosphate) from glycolysis is used by the cytosolic enzyme glycerol-3-phosphate dehydrogenase [NAD(+)] to synthesize sn-glycerol 3-phosphate. Second, the mitochondrial outer membrane enzyme glycerol-3-phosphate acyltransferase esterifies an acyl-group to the sn-1 position of sn-glycerol 3-phosphate to form 1-acyl-sn-glycerol 3-phosphate (lysophosphatidic acid or LPA). The next three steps are localized to the endoplasmic reticulum membrane. The enzyme 1-acyl-sn-glycerol-3-phosphate acyltransferase converts LPA into phosphatidic acid (1,2-diacyl-sn-glycerol 3-phosphate) by esterifying an acyl-group to the sn-2 position of the glycerol backbone. Next, magnesium-dependent phosphatidate phosphatase catalyzes the conversion of phosphatidic acid into diacylglycerol. Last, the enzyme diacylglycerol O-acyltransferase synthesizes triacylglycerol from diacylglycerol and a fatty acyl-CoA.

## Reactions among these elements
1. Dihydroxyacetone phosphate + NADH => Glycerol 3-phosphate + NAD; catalyst: Glycerol-3-phosphate dehydrogenase [NAD(+)], cytoplasmic
2. Erucoyl-CoA + Glycerol 3-phosphate => Coenzyme A + LysoPA(22:1(13Z)/0:0); catalyst: Glycerol-3-phosphate acyltransferase (Gpat2)
3. LysoPA(22:1(13Z)/0:0) + Tetracosanoyl-CoA   => Coenzyme A + PA(22:1(13Z)/24:0); catalyst: 1-Acyl-sn-glycerol-3-phosphate acyltransferase
4. PA(22:1(13Z)/24:0) + Water => DG(22:1(13Z)/24:0/0:0) + Phosphate; catalyst: Phosphatidate phosphatase
5. DG(22:1(13Z)/24:0/0:0) + Stearidonoyl-CoA => TG(22:1(13Z)/24:0/18:4(6Z,9Z,12Z,15Z)) + Coenzyme A; catalyst: Diacylglycerol O-acyltransferase

## Proteins
Glycerol-3-phosphate dehydrogenase [NAD(+)], cytoplasmic (Gpd1, Q5I0F4)

## Metabolites
Coenzyme A; DG(22:1(13Z)/24:0/0:0); Dihydroxyacetone phosphate; Erucoyl-CoA; Glycerol 3-phosphate; Hydrogen Ion; LysoPA(22:1(13Z)/0:0); NAD; NADH; PA(22:1(13Z)/24:0); Phosphate; Stearidonoyl-CoA; Tetracosanoyl-CoA  ; TG(22:1(13Z)/24:0/18:4(6Z,9Z,12Z,15Z)); Water

## References
PMID 15057822, PMID 22673903